One subsystem of B_dorei (behzadk/ParaGEM), a genome-scale metabolic model of an organism or community that the file does not name: 9 reactions and 14 genes.
The model file names no subsystems; reactions are grouped by the subsystem or pathway that their identifiers have in BiGG, VMH, KEGG or MetaCyc, so a group may be only a fragment of its pathway.

1. Alanine racemase, EC 5.1.1.1
   L-Alanine <-> D-Alanine  (cytosol)
   Genes: EEB24268_1

2. L-alanine transaminase, EC 2.6.1.2
   2-Oxoglutarate + L-Alanine <-> L-Glutamate + Pyruvate  (cytosol)
   Genes: EEB26529_1

3. Aspartate transaminase, EC 2.6.1.1
   2-Oxoglutarate + L-Aspartate <-> L-Glutamate + Oxaloacetate  (cytosol)
   Genes: EEB22920_1 or EEB23190_1 or EEB23856_1 or EEB24009_1 or EEB26529_1 or EEB26733_1

4. L-asparaginase, EC 3.5.1.38
   L-Asparagine + H2O -> L-Aspartate + Ammonium  (periplasm)
   Genes: EEB23123_1 or EEB27051_1

5. L-asparaginase, EC 3.5.1.38
   L-Asparagine + H2O -> L-Aspartate + Ammonium  (cytosol)
   Genes: EEB23123_1 or EEB27051_1 or EEB27147_1

6. Asparagine synthase (glutamine-hydrolysing), EC 6.3.5.4
   L-Aspartate + ATP + L-Glutamine + H2O -> AMP + L-Asparagine + L-Glutamate + H+ + Diphosphate  (cytosol)
   Genes: EEB26646_1

7. Asparagine synthetase, EC 6.3.1.1
   L-Aspartate + ATP + Ammonium -> AMP + L-Asparagine + H+ + Diphosphate  (cytosol)
   Genes: EEB26973_1

8. L-aspartate oxidase, EC 1.4.3.2
   L-Aspartate + H2O + O2 -> Hydrogen peroxide + Ammonium + Oxaloacetate  (cytosol)
   Genes: EEB25583_1

9. L-aspartase, EC 4.3.1.1
   L-Aspartate -> Fumarate + Ammonium  (cytosol)
   Genes: EEB26515_1

Genes: EEB24268_1, EEB26529_1, EEB23123_1, EEB27051_1, EEB27147_1, EEB26646_1, EEB26973_1, EEB25583_1, EEB26515_1, EEB22920_1, EEB23190_1, EEB23856_1, EEB24009_1, EEB26733_1

Subsystem: Alanine and Aspartate Metabolism